One subsystem of 892 (emmaatlls/git_repository_emma), a genome-scale metabolic model of an organism or community that the file does not name: 3 reactions and 4 genes.
The model file names no subsystems; reactions are grouped by the subsystem or pathway that their identifiers have in BiGG, VMH, KEGG or MetaCyc, so a group may be only a fragment of its pathway.

1. B-ketoacyl synthetase (octadecanoate), EC 2.3.1.41
   Acetyl-CoA + 23 H+ + 8 Malonyl CoA + 16 NADPH -> 8 CO2 + 9 CoA + 7 H2O + 16 NADP+ + Octadecanoate (n-C18:0)  (cytosol)
   Genes: (OIDAAP_04172 and OIDAAP_06385 and OIDAAP_06388) or (OIDAAP_04172 and OIDAAP_04813 and OIDAAP_06385 and OIDAAP_06388)

2. B-ketoacyl synthetase (n-C18:1)
   Acetyl-CoA + 22 H+ + 8 Malonyl CoA + 15 NADPH -> 8 CO2 + 9 CoA + 7 H2O + 15 NADP+ + Octadecenoate (n-C18:1)  (cytosol)
   Genes: (OIDAAP_04172 and OIDAAP_06385 and OIDAAP_06388) or (OIDAAP_04172 and OIDAAP_04813 and OIDAAP_06385 and OIDAAP_06388)

3. B-ketoacyl synthetase (n-C16:1)
   Acetyl-CoA + 19 H+ + 7 Malonyl CoA + 13 NADPH -> 7 CO2 + 8 CoA + 6 H2O + Hexadecenoate (n-C16:1) + 13 NADP+  (cytosol)
   Genes: (OIDAAP_04172 and OIDAAP_06385 and OIDAAP_06388) or (OIDAAP_04172 and OIDAAP_04813 and OIDAAP_06385 and OIDAAP_06388)

Subsystem: Fatty acid synthesis